Achromobacter xylosoxidans GCA_016027035.1 (cristalzucsd/Achromobacter_xylosoxidans): Alternate Carbon Metabolism
Organism: Achromobacter xylosoxidans
169 reactions and 152 genes.
The model file names no subsystems; reactions are grouped by the subsystem or pathway that their identifiers have in BiGG, VMH, KEGG or MetaCyc, so a group may be only a fragment of its pathway.

1. Phosphopentomutase, EC 5.4.2.7, 5.4.2.2
   Alpha-D-Ribose 1-phosphate <=> Alpha-D-Ribose 5-phosphate  (cytoplasm)
   Genes: G_QPR97752__46__1 or G_QPR96816__46__1
   MetaNetX MNXR103115

2. Ribose 5-phosphate phosphatase
   Alpha-D-Ribose 5-phosphate + H2O => D-Ribose + Phosphate  (cytoplasm)
   Genes: G_QPR93045__46__1
   MetaNetX MNXR103410

3. Ribokinase, EC 2.7.1.15
   D-Ribose + ATP => Alpha-D-Ribose 5-phosphate + H+ + ADP  (cytoplasm)
   Genes: G_QPR95180__46__1
   MetaNetX MNXR103431

4. Arabinose-5-phosphate isomerase, EC 5.3.1.13
   D-Ribulose 5-phosphate <=> D-Arabinose 5-phosphate  (cytoplasm)
   Genes: G_QPR96340__46__1
   Rhea 23105, 23107; KEGG R01530; MetaNetX MNXR95132

5. Aldehyde dehydrogenase (acetaldehyde, NADP), EC 1.2.1.4, 1.2.1.-, 1.2.1.5
   Nicotinamide adenine dinucleotide phosphate + H2O + Acetaldehyde => Acetate + 2 H+ + Nicotinamide adenine dinucleotide phosphate - reduced  (cytoplasm)
   Genes: G_QPR95640__46__1 or G_QPR96888__46__1 or G_QPR93437__46__1 or G_QPR96070__46__1
   Rhea 25298, 25300; KEGG R00711; MetaNetX MNXR95750

6. L-rhamnose isomerase, EC 5.3.1.14
   L-Rhamnose <=> L-Rhamnulose  (cytoplasm)
   Rhea 23161, 23163; KEGG R02437; MetaNetX MNXR104038

7. Rhamnulokinase, EC 2.7.1.5
   ATP + L-Rhamnulose => H+ + ADP + L-Rhamnulose 1-phosphate  (cytoplasm)
   Rhea 20119, 20117; KEGG R03014; MetaNetX MNXR104039

8. Rhamnulose-1-phosphate aldolase, EC 4.1.2.19
   L-Rhamnulose 1-phosphate <=> Dihydroxyacetone phosphate + L-Lactaldehyde  (cytoplasm)
   Genes: G_QPR92199__46__1
   Rhea 19689, 19691; KEGG R02263; MetaNetX MNXR104043

9. Tagatose-bisphosphate aldolase, EC 4.1.2.40
   D-Tagatose 1,6-biphosphate <=> Dihydroxyacetone phosphate + Glyceraldehyde 3-phosphate  (cytoplasm)
   Genes: G_QPR97243__46__1
   Rhea 22949, 22950; KEGG R01069; MetaNetX MNXR104798

10. Glycerol-3-phosphate dehydrogenase (NADP), EC 1.1.1.94
   Glycerol 3-phosphate + Nicotinamide adenine dinucleotide phosphate <=> Dihydroxyacetone phosphate + H+ + Nicotinamide adenine dinucleotide phosphate - reduced  (cytoplasm)
   Genes: G_QPR96384__46__1
   Rhea 11096, 11099; KEGG R00844; MetaNetX MNXR99877

11. Alkaline phosphatase, EC 3.1.3.2, 3.1.3.1
   Dihydroxyacetone phosphate + H2O => Phosphate + Dihydroxyacetone  (cytoplasm)
   Genes: G_QPR97704__46__1
   Rhea 51731, 51728; KEGG R01010; MetaNetX MNXR95764

12. Dihydroxyacetone phosphotransferase, EC 2.7.1.121
   Phosphoenolpyruvate + Dihydroxyacetone => Dihydroxyacetone phosphate + Pyruvate  (cytoplasm)
   Genes: G_QPR94101__46__1
   Rhea 18383, 18382; KEGG R01012; MetaNetX MNXR97364

13. L-fuculose 1-phosphate aldolase, EC 4.1.2.17
   L-Fuculose 1-phosphate <=> Dihydroxyacetone phosphate + L-Lactaldehyde  (cytoplasm)
   Genes: G_QPR96531__46__1
   Rhea 12934, 12936; KEGG R02262; MetaNetX MNXR99470

14. Lacaldehyde reductase (S-propane-1,2-diol forming), EC 1.1.1.77
   H+ + L-Lactaldehyde + Nicotinamide adenine dinucleotide - reduced <=> Nicotinamide adenine dinucleotide + (S)-Propane-1,2-diol  (cytoplasm)
   Genes: G_QPR96070__46__1
   Rhea 15936, 15935; KEGG R02258; MetaNetX MNXR95714

15. Lactaldehyde dehydrogenase, EC 1.2.1.22
   Nicotinamide adenine dinucleotide + L-Lactaldehyde + H2O => 2 H+ + L-Lactate + Nicotinamide adenine dinucleotide - reduced  (cytoplasm)
   Genes: G_QPR97532__46__1 or G_QPR95689__46__1 or G_QPR95689__46__1 or G_QPR95689__46__1 or G_QPR94481__46__1 or G_QPR94112__46__1 or G_QPR96684__46__1 or G_QPR96069__46__1
   Rhea 14279, 14277; KEGG R01446; MetaNetX MNXR101018

16. 2-keto-3-deoxy-L-rhamnonate aldolase
   2-dehydro-3-deoxy-L-rhamnonate <=> L-Lactaldehyde + Pyruvate  (cytoplasm)
   Genes: G_QPR92365__46__1

17. Lacaldehyde reductase (S-propane-1,2-diol forming)
   H+ + L-Lactaldehyde + Nicotinamide adenine dinucleotide phosphate - reduced => Nicotinamide adenine dinucleotide phosphate + (S)-Propane-1,2-diol  (cytoplasm)
   Genes: G_QPR97279__46__1 or G_QPR93466__46__1

18. Methylisocitrate lyase, EC 4.1.3.30
   Methylisocitrate <=> Succinate + Pyruvate  (cytoplasm)
   Genes: G_QPR94597__46__1 or G_QPR94597__46__1
   Rhea 16812, 16811; KEGG R00409; MetaNetX MNXR101415

19. 2-dehydro-3-deoxy-D-arabinonate Aldolase
   2-dehydro-3-deoxy-D-arabinonate <=> Pyruvate + Glycolaldehyde  (cytoplasm)
   Genes: G_QPR97634__46__1

20. 2-dehydro-3-deoxy-6-phosphogalactonate aldolase, EC 4.1.2.21, 4.1.2.55
   2-Dehydro-3-deoxy-D-galactonate 6-phosphate <=> Glyceraldehyde 3-phosphate + Pyruvate  (cytoplasm)
   Genes: G_QPR96672__46__1
   Rhea 24464, 24466; KEGG R01064; MetaNetX MNXR97220

21. Glyceraldehyde-3-phosphate phosphatase
   Glyceraldehyde 3-phosphate + H2O => D-Glyceraldehyde + Phosphate  (cytoplasm)
   Genes: G_QPR93045__46__1

22. Alcohol dehydrogenase (glycerol), EC 1.1.1.72, 1.1.1.21
   D-Glyceraldehyde + H+ + Nicotinamide adenine dinucleotide - reduced <=> Nicotinamide adenine dinucleotide + Glycerol  (cytoplasm)
   Genes: G_QPR97279__46__1
   Rhea 30029, 30027; KEGG R01036; MetaNetX MNXR95709

23. Glycerol kinase, EC 2.7.1.30
   ATP + Glycerol => H+ + Glycerol 3-phosphate + ADP  (cytoplasm)
   Genes: G_QPR95510__46__1 or G_QPR92533__46__1
   Rhea 21644, 21645; KEGG R00847; MetaNetX MNXR100348

24. Glycerol-3-phosphatase, EC 3.1.3.2, 3.1.3.21
   Glycerol 3-phosphate + H2O => Phosphate + Glycerol  (cytoplasm)
   Genes: G_QPR97704__46__1
   KEGG R00841; MetaNetX MNXR99894

25. Glycerol dehydrogenase, EC 1.1.1.6
   Nicotinamide adenine dinucleotide + Glycerol => H+ + Dihydroxyacetone + Nicotinamide adenine dinucleotide - reduced  (cytoplasm)
   Genes: G_QPR97810__46__1
   Rhea 13770, 13772; KEGG R01034; MetaNetX MNXR100326

26. Propanoyl-CoA: succinate CoA-transferase, EC 2.8.3.1
   Propanoyl-CoA + Succinate => Propionate (n-C3:0) + Succinyl-CoA  (cytoplasm)
   Genes: G_QPR97425__46__1
   MetaNetX MNXR103103

27. Acetate-CoA ligase (ADP-forming), EC 6.2.1.13
   ATP + Propionate (n-C3:0) + Coenzyme A => ADP + Phosphate + Propanoyl-CoA  (cytoplasm)
   Genes: G_QPR94637__46__1 or G_QPR94640__46__1
   MetaNetX MNXR95221

28. Phosphate acetyltransferase, EC 2.3.1.8, 2.3.1.222
   Phosphate + Propanoyl-CoA => Propanoyl phosphate + Coenzyme A  (cytoplasm)
   Genes: G_QPR93130__46__1 or G_QPR97207__46__1
   Rhea 28046, 28049; KEGG R00921; MetaNetX MNXR102416

29. Propionate kinase, EC 2.7.2.15
   Propanoyl phosphate + ADP <=> ATP + Propionate (n-C3:0)  (cytoplasm)
   Genes: G_QPR97206__46__1
   MetaNetX MNXR95897

30. Propanoyl-CoA:NADP+ 2-oxidoreductase, EC 1.3.1.-, 1.3.1.84
   Propanoyl-CoA + Nicotinamide adenine dinucleotide phosphate <=> H+ + Nicotinamide adenine dinucleotide phosphate - reduced + Propenoyl-CoA  (cytoplasm)
   Genes: G_QPR97279__46__1
   Rhea 26456, 26455; KEGG R00919; MetaNetX MNXR102415

31. 2-methylcitrate synthase, EC 2.3.3.5
   Propanoyl-CoA + H2O + Oxaloacetate => H+ + 2-Methylcitrate + Coenzyme A  (cytoplasm)
   Genes: G_QPR94598__46__1
   Rhea 23781, 23780; KEGG R00931; MetaNetX MNXR101417

32. 2-methylcitrate dehydratase, EC 4.2.1.79
   2-Methylcitrate => Cis-2-Methylaconitate + H2O  (cytoplasm)
   Genes: G_QPR94599__46__1
   Rhea 17725, 17728; KEGG R04424; MetaNetX MNXR101413

33. 2-methylisocitrate dehydratase, EC 4.2.1.99
   Cis-2-Methylaconitate + H2O <=> Methylisocitrate  (cytoplasm)
   Genes: G_QPR94599__46__1 or G_QPR96731__46__1 or G_QPR96731__46__1
   Rhea 17943, 17944; KEGG R04425; MetaNetX MNXR101580

34. D-mannonate hydrolyase, EC 4.2.1.8
   D-Mannonate => 2-Dehydro-3-deoxy-D-gluconate + H2O  (cytoplasm)
   Genes: G_QPR95541__46__1
   Rhea 20098, 20097; KEGG R05606; MetaNetX MNXR138624

35. 2-dehydro-3-deoxygluconokinase, EC 2.7.1.45, 2.7.1.178
   2-Dehydro-3-deoxy-D-gluconate + ATP => H+ + ADP + 2-Dehydro-3-deoxy-D-gluconate 6-phosphate  (cytoplasm)
   Genes: G_QPR95119__46__1
   Rhea 14799, 14797; KEGG R01541; MetaNetX MNXR138209

36. Phosphomannomutase, EC 5.4.2.8
   D-Mannose 1-phosphate <=> D-Mannose 6-phosphate  (cytoplasm)
   Genes: G_QPR97752__46__1 or G_QPR96816__46__1
   Rhea 11141, 11143; KEGG R01818; MetaNetX MNXR101729

37. Mannose-6-phosphate isomerase, EC 5.3.1.8
   D-Mannose 6-phosphate <=> D-Fructose 6-phosphate  (cytoplasm)
   Genes: G_QPR94071__46__1 or G_QPR97748__46__1
   KEGG R01819; MetaNetX MNXR101382

38. Sorbitol-6-phosphate dehydrogenase, EC 1.1.1.140
   Nicotinamide adenine dinucleotide + D-Sorbitol 6-phosphate <=> H+ + D-Fructose 6-phosphate + Nicotinamide adenine dinucleotide - reduced  (cytoplasm)
   Genes: G_QPR97807__46__1
   Rhea 19840, 19839; KEGG R05607; MetaNetX MNXR104285

39. Allulose 6-phosphate epimerase, EC 5.1.3.-
   Allulose 6-phosphate <=> D-Fructose 6-phosphate  (cytoplasm)
   Genes: G_QPR95682__46__1
   KEGG R09031; MetaNetX MNXR95774

40. D-fructose 6-phosphate phosphatase
   H2O + D-Fructose 6-phosphate => D-Fructose + Phosphate  (cytoplasm)
   Genes: G_QPR93045__46__1
   MetaNetX MNXR99077

41. Xylose isomerase, EC 5.3.1.5
   D-Glucose <=> D-Fructose  (cytoplasm)
   Rhea 28546, 28547; KEGG R00307; MetaNetX MNXR105254

42. Hexokinase (D-fructose:ATP), EC 2.7.1.1, 2.7.1.4
   D-Fructose + ATP => H+ + ADP + D-Fructose 6-phosphate  (cytoplasm)
   KEGG R00867; MetaNetX MNXR100614

43. Mannose 6-phosphate phosphatase
   H2O + D-Mannose 6-phosphate => Phosphate + D-Mannose  (cytoplasm)
   Genes: G_QPR93045__46__1
   Rhea 28556, 28557; MetaNetX MNXR101671

44. UDPglucose 4-epimerase, EC 5.1.3.2
   UDPglucose <=> UDPgalactose  (cytoplasm)
   Genes: G_QPR97754__46__1 or G_QPR98034__46__1 or G_QPR96685__46__1
   Rhea 22170, 22168; KEGG R00291; MetaNetX MNXR143428

45. Phosphoglycolate phosphatase, EC 3.1.3.18
   2-Phosphoglycolate + H2O => Glycolate + Phosphate  (cytoplasm)
   Genes: G_QPR95683__46__1
   Rhea 14369, 14371; KEGG R01334; MetaNetX MNXR102543

46. Glycolate oxidase
   Glycolate + 2-Demethylmenaquinone 8 => Glyoxylate + 2-Demethylmenaquinol 8  (cytoplasm)
   Genes: G_QPR94359__46__1 and G_QPR94361__46__1 and G_QPR94360__46__1
   MetaNetX MNXR100341

47. Glycolate oxidase
   Glycolate + Ubiquinone-8 => Glyoxylate + Ubiquinol-8  (cytoplasm)
   Genes: G_QPR94359__46__1 and G_QPR94361__46__1 and G_QPR94360__46__1
   MetaNetX MNXR100339

48. Adenosine hydrolase, EC 3.2.2.8, 3.2.2.7, 3.2.2.1
   Adenosine + H2O => D-Ribose + Adenine  (cytoplasm)
   Genes: G_QPR96603__46__1
   Rhea 18672, 18671; KEGG R01245; MetaNetX MNXR95459

49. Phosphoglucomutase, EC 5.4.2.2, 5.4.2.8, 5.4.2.5
   D-Glucose 1-phosphate <=> D-Glucose 6-phosphate  (cytoplasm)
   Genes: G_QPR97752__46__1 or G_QPR96816__46__1
   KEGG R08639; MetaNetX MNXR102548

50. Fructose-1-phosphate kinase, EC 2.7.1.56
   D-Fructose 1-phosphate + ATP => H+ + ADP + D-Fructose 1,6-bisphosphate  (cytoplasm)
   Rhea 14216, 14213; MetaNetX MNXR99652

51. Trehalose-phosphatase, EC 3.1.3.12
   H2O + Alpha,alpha'-Trehalose 6-phosphate => Phosphate + Trehalose  (cytoplasm)
   Genes: G_QPR97206__46__1
   Rhea 23420, 23423; KEGG R02778, R06228; MetaNetX MNXR104926

52. 2,5-diketo-D-gluconate reductase
   H+ + 2,5-diketo-D-gluconate + Nicotinamide adenine dinucleotide phosphate - reduced => 2-Dehydro-L-gulonate + Nicotinamide adenine dinucleotide phosphate  (cytoplasm)
   Genes: G_QPR96969__46__1 or G_QPR94057__46__1
   MetaNetX MNXR97489

53. 2-Dehydro-L-gulonate reductase to gluconate (NADPH)
   H+ + 2-Dehydro-L-gulonate + Nicotinamide adenine dinucleotide phosphate - reduced => D-Gluconate + Nicotinamide adenine dinucleotide phosphate  (cytoplasm)
   Genes: G_QPR92823__46__1
   MetaNetX MNXR94786

54. Gluconokinase, EC 2.7.1.12
   ATP + D-Gluconate => H+ + ADP + 6-Phospho-D-gluconate  (cytoplasm)
   Rhea 19434, 19436; KEGG R01737; MetaNetX MNXR100390

55. Phosphogluconate phosphatase
   6-Phospho-D-gluconate + H2O => Phosphate + D-Gluconate  (cytoplasm)
   Genes: G_QPR97038__46__1

56. 5-keto-D-gluconate 5-reductase
   Nicotinamide adenine dinucleotide + D-Gluconate <=> H+ + 5-Dehydro-D-gluconate + Nicotinamide adenine dinucleotide - reduced  (cytoplasm)
   Genes: G_QPR95964__46__1 or G_QPR94835__46__1

57. 5-dehydro-D-gluconate reductase, EC 1.1.1.69
   H+ + 5-Dehydro-D-gluconate + Nicotinamide adenine dinucleotide phosphate - reduced => D-Gluconate + Nicotinamide adenine dinucleotide phosphate  (cytoplasm)
   Genes: G_QPR95964__46__1
   Rhea 23937, 23939; KEGG R01740; MetaNetX MNXR95065

58. L-indonate 5-dehydrogenase (NADP), EC 1.1.1.264
   H+ + 5-Dehydro-D-gluconate + Nicotinamide adenine dinucleotide phosphate - reduced => L-Idonate + Nicotinamide adenine dinucleotide phosphate  (cytoplasm)
   Genes: G_QPR95544__46__1
   Rhea 21176, 21179; KEGG R05684; MetaNetX MNXR100802

59. L-idonate 5-dehydrogenase, EC 1.1.1.264, 1.1.1.366
   H+ + 5-Dehydro-D-gluconate + Nicotinamide adenine dinucleotide - reduced <=> L-Idonate + Nicotinamide adenine dinucleotide  (cytoplasm)
   Genes: G_QPR95544__46__1
   Rhea 21175, 21173; KEGG R05683; MetaNetX MNXR100801

60. 2-Dehydro-L-gulonate reductase to gluconate (NADH)
   H+ + 2-Dehydro-L-gulonate + Nicotinamide adenine dinucleotide - reduced => Nicotinamide adenine dinucleotide + D-Gluconate  (cytoplasm)
   Genes: G_QPR92823__46__1
   MetaNetX MNXR94785

61. 2-dehydro-L-gulonate reductase (NADPH)
   H+ + 2-Dehydro-L-gulonate + Nicotinamide adenine dinucleotide phosphate - reduced => L-Idonate + Nicotinamide adenine dinucleotide phosphate  (cytoplasm)
   Genes: G_QPR92823__46__1
   MetaNetX MNXR94788

62. 2-dehydro-L-gulonate reductase (NADH)
   H+ + 2-Dehydro-L-gulonate + Nicotinamide adenine dinucleotide - reduced => L-Idonate + Nicotinamide adenine dinucleotide  (cytoplasm)
   Genes: G_QPR92823__46__1
   MetaNetX MNXR94787

63. L-arabinose isomerase, EC 5.3.1.4, 5.3.1.5
   L-Arabinose <=> L-Ribulose  (cytoplasm)
   MetaNetX MNXR95922

64. L-ribulokinase (L-ribulose), EC 2.7.1.16
   ATP + L-Ribulose => H+ + ADP + L-Ribulose 5-phosphate  (cytoplasm)
   Rhea 22075, 22072; KEGG R02439; MetaNetX MNXR103433

65. L-ribulose-phosphate 4-epimerase, EC 5.1.3.4
   L-Ribulose 5-phosphate <=> D-Xylulose 5-phosphate  (cytoplasm)
   Genes: G_QPR93896__46__1
   Rhea 22370, 22371; KEGG R05850; MetaNetX MNXR103434

66. L-ascorbate 6-phosphate lactonase, EC 3.1.1.-
   L-ascorbate-6-phosphate + H2O => 3-keto-L-gulonate-6-phosphate + H+  (cytoplasm)
   Rhea 28803, 28804; KEGG R07677; MetaNetX MNXR138067

67. 3-keto-L-gulonate 6-phosphate decarboxylase, EC 4.1.1.85
   3-keto-L-gulonate-6-phosphate + H+ => L-Xylulose 5-phosphate + CO2  (cytoplasm)
   Rhea 14353, 14356; KEGG R07125; MetaNetX MNXR100935

68. L-xylulose 5-phosphate 3-epimerase, EC 5.-.-.-, 5.1.3.22
   L-Xylulose 5-phosphate => L-Ribulose 5-phosphate  (cytoplasm)
   Rhea 18498, 18500; KEGG R03244; MetaNetX MNXR105224

69. 2-hydroxy-6-ketonona-2,4-dienedioic acid hydrolase, EC 3.7.1.14
   H2O + 2-Hydroxy-6-oxonona-2,4-diene-1,9-dioate => H+ + Succinate + 2-Oxopent-4-enoate  (cytoplasm)
   Genes: G_QPR96582__46__1
   MetaNetX MNXR138518

70. 2-oxopent-4-enoate hydratase, EC 4.2.1.80
   H2O + 2-Oxopent-4-enoate => 4-Hydroxy-2-oxopentanoate  (cytoplasm)
   Genes: G_QPR98219__46__1 or G_QPR92366__46__1
   Rhea 22582, 22581; MetaNetX MNXR126136

71. 2-O-alpha-mannosyl-6-phosphate-D-glycerate hydrolase, EC 3.2.1.170
   2(alpha-D-Mannosyl-6-phosphate)-D-glycerate + H2O => (R)-Glycerate + D-Mannose 6-phosphate  (cytoplasm)
   Genes: G_QPR96869__46__1
   KEGG R09645; MetaNetX MNXR101397

72. Tartronate semialdehyde reductase, EC 1.1.1.60
   H+ + 2-Hydroxy-3-oxopropanoate + Nicotinamide adenine dinucleotide - reduced <=> Nicotinamide adenine dinucleotide + (R)-Glycerate  (cytoplasm)
   Genes: G_QPR95302__46__1
   Rhea 18846, 18845; KEGG R01745; MetaNetX MNXR100682

73. N-acetylmannosamine 6-phosphate epimerase, EC 5.1.3.9
   N-Acetyl-D-mannosamine 6-phosphate <=> N-Acetyl-D-glucosamine 6-phosphate  (cytoplasm)
   Genes: G_QPR95621__46__1
   Rhea 25259, 25257; KEGG R02087; MetaNetX MNXR95804

74. N-acetylglucosamine-6-phosphate deacetylase, EC 3.5.1.25
   N-Acetyl-D-glucosamine 6-phosphate + H2O => Acetate + D-Glucosamine 6-phosphate  (cytoplasm)
   Rhea 22936, 22938; KEGG R02059; MetaNetX MNXR95528

75. Glucosamine-6-phosphate deaminase, EC 3.5.99.6
   H2O + D-Glucosamine 6-phosphate => Ammonium + D-Fructose 6-phosphate  (cytoplasm)
   KEGG R00765; MetaNetX MNXR99905

76. Taurine dioxygenase, EC 1.14.11.17
   2-Oxoglutarate + O2 + Taurine => H+ + Sulfite + Aminoacetaldehyde + Succinate + CO2  (cytoplasm)
   Genes: G_QPR96034__46__1
   Rhea 15909, 15910; KEGG R05320; MetaNetX MNXR104730

77. Maltodextrin glucosidase (maltotriose), EC 3.2.1.20
   H2O + Maltotriose => Maltose + D-Glucose  (cytoplasm)
   Genes: G_QPR95250__46__1
   MetaNetX MNXR101619

78. D-glucose O-acetyltransferase, EC 2.3.1.79
   Acetyl-CoA + D-Glucose <=> 6-Acetyl-D-glucose + Coenzyme A  (cytoplasm)
   Genes: G_QPR93631__46__1
   MetaNetX MNXR143129

79. Maltose O-acetyltransferase, EC 2.3.1.79
   Acetyl-CoA + Maltose <=> Acetyl-maltose + Coenzyme A  (cytoplasm)
   Genes: G_QPR93631__46__1
   KEGG R01556, R06251; MetaNetX MNXR101351

80. Amylomaltase (maltohexaose), EC 2.4.1.25
   Maltose + Maltohexaose => D-Glucose + Maltoheptaose  (cytoplasm)
   Genes: G_QPR97853__46__1
   MetaNetX MNXR95803

81. Maltodextrin glucosidase (maltoheptaose), EC 3.2.1.20
   H2O + Maltoheptaose => D-Glucose + Maltohexaose  (cytoplasm)
   Genes: G_QPR95250__46__1
   MetaNetX MNXR101623

82. Maltodextrin glucosidase (maltohexaose), EC 3.2.1.20
   Maltohexaose + H2O => D-Glucose + Maltopentaose  (cytoplasm)
   Genes: G_QPR95250__46__1
   MetaNetX MNXR101622

83. Maltodextrin glucosidase (maltopentaose), EC 3.2.1.20, 3.2.1.74
   Maltopentaose + H2O => D-Glucose + Maltotetraose  (cytoplasm)
   Genes: G_QPR95250__46__1
   MetaNetX MNXR101621

84. Amylomaltase (maltotetraose), EC 2.4.1.25
   Maltose + Maltotetraose => D-Glucose + Maltopentaose  (cytoplasm)
   Genes: G_QPR97853__46__1
   MetaNetX MNXR95801

85. Amylomaltase (maltopentaose), EC 2.4.1.25
   Maltose + Maltopentaose => D-Glucose + Maltohexaose  (cytoplasm)
   Genes: G_QPR97853__46__1
   MetaNetX MNXR95802

86. Amylomaltase (maltotriose), EC 2.4.1.25
   Maltose + Maltotriose => D-Glucose + Maltotetraose  (cytoplasm)
   Genes: G_QPR97853__46__1
   MetaNetX MNXR95800

87. N-Acetylneuraminate lyase, EC 4.1.3.3
   N-Acetylneuraminate => N-Acetyl-D-mannosamine + Pyruvate  (cytoplasm)
   Genes: G_QPR97634__46__1
   Rhea 23297, 23298; KEGG R01811; MetaNetX MNXR95296

88. Malate decarboxylating oxidoreductase (decarboxylating), EC 1.1.1.83
   Nicotinamide adenine dinucleotide + D-Malate => Pyruvate + Nicotinamide adenine dinucleotide - reduced + CO2  (cytoplasm)
   Genes: G_QPR94234__46__1
   Rhea 18366, 18365; KEGG R00215; MetaNetX MNXR101339

89. Ribose 1-phosphokinase
   Alpha-D-Ribose 1-phosphate + ATP => H+ + D-Ribose 1,5-bisphosphate + ADP  (cytoplasm)
   Rhea 29776, 29775; MetaNetX MNXR103408

90. 3-keto-L-gulonate kinase, EC 2.7.1.53
   ATP + 3-Dehydro-L-gulonate => 3-keto-L-gulonate-6-phosphate + H+ + ADP  (cytoplasm)
   Genes: G_QPR95510__46__1
   Rhea 28222, 28223; KEGG R07127; MetaNetX MNXR94909

91. Allose kinase, EC 2.7.1.55
   D-Allose + ATP => H+ + ADP + D-Allose 6-phosphate  (cytoplasm)
   Genes: G_QPR95232__46__1
   KEGG R03576; MetaNetX MNXR95765

92. Allose 6-phosphate isomerase, EC 5.3.1.6
   D-Allose 6-phosphate <=> Allulose 6-phosphate  (cytoplasm)
   Genes: G_QPR94267__46__1
   Rhea 28430, 28433; KEGG R09030; MetaNetX MNXR95766

93. Methylmalonyl-CoA decarboxylase, EC 4.1.1.9, 4.1.1.41
   H+ + (S)-Methylmalonyl-CoA => Propanoyl-CoA + CO2  (cytoplasm)
   Genes: G_QPR97477__46__1
   Rhea 21398, 21397; KEGG R00923; MetaNetX MNXR101656

94. Glycerol 2-phosphate phosphatase (periplasmic), EC 3.1.3.19
   H2O + Glycerol 2-phosphate => Glycerol + Phosphate  (periplasm)
   Genes: G_QPR94438__46__1
   Rhea 13106, 13108; KEGG R01043; MetaNetX MNXR99852

95. Aldehyde dehydrogenase (propanal, NADP)
   Nicotinamide adenine dinucleotide phosphate + H2O + Propanal => 2 H+ + Propionate (n-C3:0) + Nicotinamide adenine dinucleotide phosphate - reduced  (cytoplasm)
   Genes: G_QPR96888__46__1 or G_QPR95689__46__1 or G_QPR95689__46__1 or G_QPR95689__46__1 or G_QPR94481__46__1 or G_QPR94112__46__1 or G_QPR93851__46__1 or G_QPR96684__46__1 or G_QPR96069__46__1
   MetaNetX MNXR95754

96. 2-Oxobutanoate formate lyase, EC 2.3.1.54
   2-Oxobutanoate + Coenzyme A => Propanoyl-CoA + Formate  (cytoplasm)
   Rhea 28055, 28056; KEGG R06987; MetaNetX MNXR102135

97. Formyl-CoA Transferase, EC 2.8.3.16
   Oxalate + Formyl-CoA(4-) <=> Oxalyl-CoA + Formate  (cytoplasm)
   Genes: G_QPR95618__46__1
   Rhea 16546, 16545; KEGG R07290; MetaNetX MNXR99616

98. Oxalyl-CoA decarboxylase, EC 4.1.1.8
   H+ + Oxalyl-CoA => Formyl-CoA(4-) + CO2  (cytoplasm)
   Genes: G_QPR95264__46__1
   Rhea 19335, 19336; KEGG R01908; MetaNetX MNXR102239

99. 6-phospho-beta-glucosidase
   6-Phospho-beta-D-glucosyl-(1,4)-D-glucose + H2O => D-Glucose + D-Glucose 6-phosphate  (cytoplasm)
   MetaNetX MNXR96242

100. L-galactonate oxidoreductase, EC 1.1.1.
   Nicotinamide adenine dinucleotide + L-Galactonate => H+ + D-Tagaturonate + Nicotinamide adenine dinucleotide - reduced  (cytoplasm)
   Genes: G_QPR97279__46__1 or G_QPR95544__46__1 or G_QPR93466__46__1
   Rhea 30184, 30186; MetaNetX MNXR99956

101. L-xylulokinase, EC 2.7.1.53
   ATP + L-Xylulose => H+ + L-Xylulose 5-phosphate + ADP  (cytoplasm)
   Genes: G_QPR95510__46__1
   Rhea 18871, 18872; KEGG R01901; MetaNetX MNXR138925

102. 3,5-cyclic-nucleotide phosphodiesterase
   Cyclic diguanosine monophosphate + H2O => H+ + 5-Phosphoguanylyl(3->5)guanosine  (cytoplasm)
   Genes: G_QPR98027__46__1 or G_QPR93915__46__1 or G_QPR97024__46__1 or G_QPR95477__46__1
   MetaNetX MNXR96524

103. D-xylonate dehydratase
   D-Xylonate <=> H2O + 2-dehydro-3-deoxy-D-arabinonate  (cytoplasm)
   Genes: G_QPR95294__46__1

104. 1-O-Methyl-Beta-D-glucuronidase
   1-O-methyl-Beta-D-glucuronate + H2O => D-Glucuronate + Methanol  (cytoplasm)

105. Glucuronate isomerase (D-glucuronate), EC 5.3.1.12
   D-Glucuronate <=> D-Fructuronate  (cytoplasm)
   Rhea 13051, 13050; KEGG R01482; MetaNetX MNXR100468

106. Mannonate oxidoreductase, EC 1.1.1.57
   Nicotinamide adenine dinucleotide + D-Mannonate <=> H+ + D-Fructuronate + Nicotinamide adenine dinucleotide - reduced  (cytoplasm)
   Genes: G_QPR95540__46__1 or G_QPR96878__46__1
   Rhea 15729, 15732; KEGG R02454; MetaNetX MNXR101389

107. Myo-Inositol:oxygen oxidoreductase, EC 1.13.99.1
   O2 + Myo-Inositol <=> H+ + D-Glucuronate + H2O  (cytoplasm)
   Rhea 23697, 23696; KEGG R01184; MetaNetX MNXR100839

108. Glycerol-2-phosphate phosphatase, EC 3.1.3.19
   Glycerol 2-phosphate + H2O => Phosphate + Glycerol  (cytoplasm)
   Genes: G_QPR97671__46__1
   Rhea 13106, 13108; KEGG R01043; MetaNetX MNXR99852

109. 7-?-hydroxysteroid dehydrogenase
   Nicotinamide adenine dinucleotide + Cholate c => H+ + 3?,12?-dihydroxy-7-oxo-5?-cholan-24-oate + Nicotinamide adenine dinucleotide - reduced  (cytoplasm)
   Genes: G_QPR96604__46__1

110. Chito-oligosaccharide mono-deacetylase
   Diacetylchitobiose-6-phosphate + H2O => Acetate + N-monoacetylchitobiose 6'-phosphate  (cytoplasm)
   Genes: G_QPR94583__46__1

111. NADPH-dependent curcumin reductase
   H+ + Curcumin + Nicotinamide adenine dinucleotide phosphate - reduced => Nicotinamide adenine dinucleotide phosphate + Dihydrocurcumin  (cytoplasm)
   Genes: G_QPR93644__46__1

112. NADPH-dependent dihydrocurcumin reductase
   H+ + Nicotinamide adenine dinucleotide phosphate - reduced + Dihydrocurcumin => Nicotinamide adenine dinucleotide phosphate + Tetrahydrocurcumin  (cytoplasm)
   Genes: G_QPR93644__46__1

113. 3-Methylbutanoyl-CoA:(acceptor) 2,3-oxidoreductase, EC 1.3.8.4, 1.3.8.7, 1.3.99.10
   Flavin adenine dinucleotide oxidized + Isovaleryl-CoA => Flavin adenine dinucleotide reduced + 3-Methylbut-2-enoyl-CoA  (cytoplasm)
   Genes: G_QPR95913__46__1

114. 2-hydroxy-6-ketononotrienedioate hydrolase, EC 3.7.1.14
   H2O + 2-hydroxy-6-ketononatrienedioate => H+ + Fumarate + 2-Oxopent-4-enoate  (cytoplasm)
   MetaNetX MNXR138519

115. 2-hydroxyethyldisulfide reductase
   2 Reduced glutathione + 2-hydroxyethyldisulfide => 2 Mercaptoethanol + Oxidized glutathione  (cytoplasm)
   Genes: G_QPR93674__46__1

116. 3-phosphohydroxypyruvate phosphatase
   H2O + 3-Phosphohydroxypyruvate => Phosphate + Hydroxypyruvate  (cytoplasm)
   Genes: G_QPR94490__46__1

117. Hydroxypyruvate reductase (NADPH), EC 1.1.1.79, 1.1.1.81
   H+ + Hydroxypyruvate + Nicotinamide adenine dinucleotide phosphate - reduced => Nicotinamide adenine dinucleotide phosphate + (R)-Glycerate  (cytoplasm)
   Genes: G_QPR95997__46__1 or G_QPR95677__46__1 or G_QPR95585__46__1 or G_QPR95569__46__1 or G_QPR95305__46__1 or G_QPR93971__46__1 or G_QPR93429__46__1 or G_QPR92823__46__1 or G_QPR92376__46__1 or G_QPR98130__46__1
   Rhea 18660, 18659; KEGG R01392; MetaNetX MNXR100336

118. Hydroxypyruvate reductase (NADH), EC 1.1.1.26, 1.1.1.29, 1.1.1.81
   H+ + Hydroxypyruvate + Nicotinamide adenine dinucleotide - reduced => Nicotinamide adenine dinucleotide + (R)-Glycerate  (cytoplasm)
   Genes: G_QPR95997__46__1 or G_QPR95677__46__1 or G_QPR95585__46__1 or G_QPR95569__46__1 or G_QPR95305__46__1 or G_QPR93971__46__1 or G_QPR93429__46__1 or G_QPR92823__46__1 or G_QPR92376__46__1 or G_QPR98130__46__1
   Rhea 17906, 17907; KEGG R01388; MetaNetX MNXR100325

119. Hydroxypyruvate isomerase, EC 5.3.1.22
   Hydroxypyruvate <=> 2-Hydroxy-3-oxopropanoate  (cytoplasm)
   Genes: G_QPR96540__46__1 or G_QPR96540__46__1
   Rhea 11955, 11954; KEGG R01394; MetaNetX MNXR100692

120. 2-hydroxycyclohepta-1,4,6-triene-1-carboxyl-CoA thioesterase
   2-hydroxycyclohepta-1,4,6-triene-1-carboxyl-CoA + H2O => 2-hydroxycyclohepta-1,4,6-triene-1-carboxylate + Coenzyme A  (cytoplasm)
   Genes: G_QPR94608__46__1

121. 1,3-propanediol dehydrogenase
   H+ + 3-Hydroxypropanal + Nicotinamide adenine dinucleotide phosphate - reduced <=> 1,3-Propanediol + Nicotinamide adenine dinucleotide phosphate  (cytoplasm)
   Genes: G_QPR97691__46__1 or G_QPR97523__46__1

122. Galactonate dehydratase, EC 4.2.1.140, 4.2.1.6
   D-Galactonate => H2O + 2-Dehydro-3-deoxy-D-galactonate  (cytoplasm)
   Genes: G_QPR96671__46__1
   Rhea 18651, 18652; KEGG R03033; MetaNetX MNXR99957

123. 2-dehydro-3-deoxygalactonokinase, EC 2.7.1.58, 2.7.1.178
   ATP + 2-Dehydro-3-deoxy-D-galactonate => H+ + ADP + 2-Dehydro-3-deoxy-D-galactonate 6-phosphate  (cytoplasm)
   Genes: G_QPR96673__46__1
   Rhea 16527, 16525; KEGG R03387; MetaNetX MNXR97213

124. UDPglucose pyrophosphohydrolase, EC 3.6.1.8, 3.6.1.45, 3.6.1.9
   H2O + UDPglucose => 2 H+ + D-Glucose 1-phosphate + UMP  (periplasm)
   Genes: G_QPR98253__46__1
   Rhea 29558, 29557; KEGG R00287; MetaNetX MNXR143430

125. 2 deoxyglucose 6 phosphatase, EC 3.1.3.68
   2 Deoxy D glucose 6 phosphate + H2O => Phosphate + 2 Deoxy D glucose  (cytoplasm)
   Genes: G_QPR93045__46__1
   Rhea 22239, 22237; KEGG R02587; MetaNetX MNXR94794

126. Erythrose-4-phosphate phosphatase
   D-Erythrose 4-phosphate + H2O => Phosphate + D-erythrose  (cytoplasm)
   Genes: G_QPR93045__46__1

127. Ribulose-5-Phosphate Phosphatase
   D-Ribulose 5-phosphate + H2O => D-Ribulose + Phosphate  (cytoplasm)
   Genes: G_QPR93045__46__1

128. D-fructose 1-phosphate phosphatase
   D-Fructose 1-phosphate + H2O => D-Fructose + Phosphate  (cytoplasm)
   Genes: G_QPR93045__46__1

129. 3-sulfolactaldehyde reductase
   Sulpholactaldehyde + H+ + Nicotinamide adenine dinucleotide - reduced => Nicotinamide adenine dinucleotide + 2,3-Dihydroxypropane-1-sulfonate  (cytoplasm)
   Genes: G_QPR93693__46__1

130. Hydroxyphenylacetyl-CoA thioesterase
   3,4-dihydroxyphenylacetyl-CoA + H2O => H+ + 3-4-Dihydroxyphenylacetate + Coenzyme A  (cytoplasm)
   Genes: G_QPR94479__46__1

131. Aldehyde dehydrogenase (phenylacetaldehyde, NAD), EC 1.2.1.5, 1.2.1.39
   Nicotinamide adenine dinucleotide + Phenylacetaldehyde + H2O <=> 2 H+ + Phenylacetic acid + Nicotinamide adenine dinucleotide - reduced  (cytoplasm)
   Genes: G_QPR94226__46__1
   Rhea 21392, 21395; KEGG R02536; MetaNetX MNXR95743

132. Phenylacetate-CoA ligase, EC 6.2.1.30
   Phenylacetic acid + ATP + Coenzyme A => Phenylacetyl-CoA + Diphosphate + AMP  (cytoplasm)
   Genes: G_QPR94478__46__1
   Rhea 20959, 20958; KEGG R02539; MetaNetX MNXR102315

133. Ring 1,2-phenylacetyl-CoA epoxidase (NADPH)
   H+ + Phenylacetyl-CoA + O2 + Nicotinamide adenine dinucleotide phosphate - reduced => Nicotinamide adenine dinucleotide phosphate + H2O + Ring 1,2-epoxyphenylacetyl-CoA  (cytoplasm)
   Genes: G_QPR94485__46__1
   MetaNetX MNXR102314

134. Ring 1,2-epoxyphenylacetyl-CoA isomerase (oxepin-CoA forming)
   Ring 1,2-epoxyphenylacetyl-CoA <=> 2-oxepin-2(3H)-ylideneacetyl-CoA  (cytoplasm)
   Genes: G_QPR94480__46__1
   MetaNetX MNXR103993

135. Oxepin-CoA hydrolase/ 3-oxo-5,6-dehydrosuberyl-CoA semialdehyde dehydrogenase (NADP+)
   Nicotinamide adenine dinucleotide phosphate + 2 H2O + 2-oxepin-2(3H)-ylideneacetyl-CoA => 2 H+ + 3-oxo-5,6-dehydrosuberyl-CoA + Nicotinamide adenine dinucleotide phosphate - reduced  (cytoplasm)
   Genes: G_QPR97758__46__1
   Rhea 34875, 34876; MetaNetX MNXR102240

136. 3-oxo-5,6-dehydrosuberyl-CoA thiolase, EC 2.3.1.223
   3-oxo-5,6-dehydrosuberyl-CoA + Coenzyme A => Acetyl-CoA + 2,3-dehydroadipyl-CoA  (cytoplasm)
   Genes: G_QPR94480__46__1 and G_QPR92399__46__1
   Rhea 34441, 34440; MetaNetX MNXR102241

137. 2,3-dehydroadipyl-CoA hydratase, EC 4.2.1.17
   H2O + 2,3-dehydroadipyl-CoA <=> (3S)-3-Hydroxyadipyl-CoA  (cytoplasm)
   Genes: G_QPR95623__46__1 or G_QPR95622__46__1 or G_QPR95474__46__1 or G_QPR95200__46__1 or G_QPR95185__46__1 or G_QPR93907__46__1 or G_QPR93412__46__1 or G_QPR92978__46__1 or G_QPR92576__46__1 or G_QPR97733__46__1 or G_QPR97716__46__1 or G_QPR97281__46__1
   Rhea 34864, 34866; MetaNetX MNXR97357

138. 3-hydroxyadipyl-CoA dehydrogenase (NAD+), EC 1.1.1.35, 1.1.1.157
   Nicotinamide adenine dinucleotide + (3S)-3-Hydroxyadipyl-CoA <=> H+ + 3-Oxoadipyl-CoA + Nicotinamide adenine dinucleotide - reduced  (cytoplasm)
   Genes: G_QPR97808__46__1 or G_QPR96590__46__1 or G_QPR95617__46__1 or G_QPR93920__46__1 or G_QPR97731__46__1 or G_QPR97432__46__1
   Rhea 34851, 34852; KEGG R06941; MetaNetX MNXR100555

139. Acetyl-CoA:acetoacetyl-CoA transferase, EC 2.8.3.9, 2.8.3.8
   Acetyl-CoA + Acetoacetate => Acetate + Acetoacetyl-CoA  (cytoplasm)
   Genes: G_QPR94627__46__1 and G_QPR94626__46__1
   Rhea 27809, 27807; KEGG R01359; MetaNetX MNXR95193

140. Acetyl-CoA:butyrate-CoA transferase, EC 2.8.3.8
   Acetyl-CoA + Butyrate (n-C4:0) => Acetate + Butanoyl-CoA  (cytoplasm)
   Genes: G_QPR94627__46__1 and G_QPR94626__46__1
   MetaNetX MNXR96217

141. Acetyl-CoA:hexanoate-CoA transferase, EC 2.8.3.8
   Acetyl-CoA + Hexanoate (n-C6:0) => Acetate + Hexanoyl-CoA (n-C6:0CoA)  (cytoplasm)
   Genes: G_QPR94627__46__1 and G_QPR94626__46__1
   MetaNetX MNXR100751

142. Phenylacetyl-CoA thioesterase
   Phenylacetyl-CoA + H2O => H+ + Phenylacetic acid + Coenzyme A  (cytoplasm)
   Genes: G_QPR94479__46__1

143. Phenylhydantoinase
   Phenylhydantoin + H2O => Phenylureidoacetic acid  (cytoplasm)
   Genes: G_QPR96737__46__1

144. 3-Hydroxypropanal Dehydrogenase
   Nicotinamide adenine dinucleotide + 3-Hydroxypropanal + H2O => 2 H+ + Nicotinamide adenine dinucleotide - reduced + 3-Hydroxypropanoate  (cytoplasm)
   Genes: G_QPR94112__46__1

145. ?-D-ribose 1-methylphosphonate 5-triphosphate synthase
   Methylphosphonic acid + ATP => ?-D-ribose-1-methylphosphonate-5-triphosphate + Adenine  (cytoplasm)
   Genes: G_QPR97236__46__1

146. RPnTP hydrolase
   ?-D-ribose-1-methylphosphonate-5-triphosphate + H2O => H+ + ?-D-ribose-1-methylphosphonate 5-phosphate + Diphosphate  (cytoplasm)
   Genes: G_QPR97240__46__1

147. Carbon-phosphorous lyase
   ?-D-ribose-1-methylphosphonate 5-phosphate => 5-phospho-?-D-ribose 1,2-cyclic phosphate + Methane  (cytoplasm)
   Genes: G_QPR97237__46__1

148. 3-hydroxycinnamate hydroxylase, EC 1.14.13.127
   H+ + O2 + 3-hydroxycinnamic acid + Nicotinamide adenine dinucleotide - reduced => 2,3-dihydroxicinnamic acid + Nicotinamide adenine dinucleotide + H2O  (cytoplasm)
   Genes: G_QPR95219__46__1
   Rhea 27849, 27847; KEGG R06787; MetaNetX MNXR94893

149. 3-(3-hydroxy-phenyl)propionate hydroxylase, EC 1.14.13.127
   H+ + O2 + 3-(3-hydroxy-phenyl)propionate + Nicotinamide adenine dinucleotide - reduced => 3-(2,3-Dihydroxyphenyl)propanoate + Nicotinamide adenine dinucleotide + H2O  (cytoplasm)
   Genes: G_QPR95219__46__1
   Rhea 24786, 24787; KEGG R06786; MetaNetX MNXR94903

150. L-rhamnonate dehydratase
   L-rhamnonate <=> 2-dehydro-3-deoxy-L-rhamnonate + H2O  (cytoplasm)
   Genes: G_QPR97529__46__1

151. UDP-D-glucuronate pyrophosphohydrolase (periplasm)
   H2O + UDP-D-glucuronate => 2 H+ + D-Glucuronate 1-phosphate + UMP  (periplasm)
   Genes: G_QPR95756__46__1
   Rhea 29562, 29559; MetaNetX MNXR105055

152. UDP-N-acetyl-D-galactosamine pyrophosphohydrolase (periplasm), EC 3.6.1.45
   H2O + UDP-N-acetyl-D-galactosamine => 2 H+ + N-Acetyl-D-galactosamine 1-phosphate + UMP  (periplasm)
   Genes: G_QPR95756__46__1
   MetaNetX MNXR105017

153. UDP-N-acetyl-D-glucosamine pyrophosphohydrolase (periplasm), EC 3.6.1.45
   H2O + UDP-N-acetyl-D-glucosamine => 2 H+ + N-Acetyl-D-glucosamine 1-phosphate + UMP  (periplasm)
   Genes: G_QPR95756__46__1
   MetaNetX MNXR105020

154. UDPgalactose pyrophosphohydrolase, EC 3.6.1.45
   H2O + UDPgalactose => Alpha-D-Galactose 1-phosphate + 2 H+ + UMP  (periplasm)
   Genes: G_QPR95756__46__1
   MetaNetX MNXR105060

155. D(-)-tartrate dehydratase, EC 4.2.1.81
   D-tartrate => H2O + Oxaloacetate  (cytoplasm)
   Genes: G_QPR95199__46__1
   Rhea 18289, 18291; KEGG R00340; MetaNetX MNXR97802

156. 2,5-diketo-D-gluconate reductase (NADH)
   H+ + 2,5-diketo-D-gluconate + Nicotinamide adenine dinucleotide - reduced => Nicotinamide adenine dinucleotide + 5-Dehydro-D-gluconate  (cytoplasm)
   Genes: G_QPR92823__46__1
   Rhea 30103, 30105; MetaNetX MNXR97490

157. Galactarate dehydratase, EC 4.2.1.42
   D-Galactarate => 5-Dehydro-4-deoxy-D-glucarate + H2O  (cytoplasm)
   Genes: G_QPR93288__46__1
   Rhea 16008, 16006; KEGG R05608; MetaNetX MNXR99955

158. 5-dehydro-4-deoxyglucarate aldolase, EC 4.1.2.20
   5-Dehydro-4-deoxy-D-glucarate => 2-Hydroxy-3-oxopropanoate + Pyruvate  (cytoplasm)
   Genes: G_QPR92382__46__1
   Rhea 27727, 27726; KEGG R02754; MetaNetX MNXR100219

159. 2,5-diketo-D-gluconate reductase (NADPH), EC 1.1.1.215
   H+ + 2,5-diketo-D-gluconate + Nicotinamide adenine dinucleotide phosphate - reduced => Nicotinamide adenine dinucleotide phosphate + 5-Dehydro-D-gluconate  (cytoplasm)
   Genes: G_QPR92823__46__1
   Rhea 27637, 27635; KEGG R08879; MetaNetX MNXR97491

160. Galactitol-1-phosphate dehydrogenase, EC 1.1.1.251
   Nicotinamide adenine dinucleotide + Galactitol 1-phosphate <=> H+ + D-Tagatose 6-phosphate + Nicotinamide adenine dinucleotide - reduced  (cytoplasm)
   Genes: G_QPR95544__46__1
   KEGG R05571; MetaNetX MNXR100275

161. Altronate hydrolase, EC 4.2.1.7
   D-Altronate => 2-Dehydro-3-deoxy-D-gluconate + H2O  (cytoplasm)
   Genes: G_QPR93288__46__1
   Rhea 15959, 15960; KEGG R01540; MetaNetX MNXR138045

162. Phenylpropanoate Dioxygenase, EC 1.14.12.19
   H+ + O2 + Phenylpropanoate + Nicotinamide adenine dinucleotide - reduced => Nicotinamide adenine dinucleotide + Cis-3-(3-carboxyethyl)-3,5-cyclohexadiene-1,2-diol  (cytoplasm)
   Genes: G_QPR95128__46__1 and G_QPR95467__46__1 and G_QPR93343__46__1
   Rhea 20359, 20357; MetaNetX MNXR103134

163. 2,3-dihydroxyphenylpropionate dehydrogenase, EC 1.3.1.87
   Nicotinamide adenine dinucleotide + Cis-3-(3-carboxyethyl)-3,5-cyclohexadiene-1,2-diol => H+ + 3-(2,3-Dihydroxyphenyl)propanoate + Nicotinamide adenine dinucleotide - reduced  (cytoplasm)
   Genes: G_QPR96604__46__1
   Rhea 25065, 25062; MetaNetX MNXR97434

164. Cinnamate dioxygenase, EC 1.14.12.19
   H+ + O2 + Trans-Cinnamate + Nicotinamide adenine dinucleotide - reduced => Nicotinamide adenine dinucleotide + Cis-3-(3-carboxyethenyl)-3,5-cyclohexadiene-1,2-diol  (cytoplasm)
   Genes: G_QPR95128__46__1 and G_QPR95467__46__1 and G_QPR93343__46__1
   Rhea 25060, 25058; KEGG R06783; MetaNetX MNXR96722

165. 2,3-dihydroxycinnamate dehydrogenase, EC 1.3.1.87
   Nicotinamide adenine dinucleotide + Cis-3-(3-carboxyethenyl)-3,5-cyclohexadiene-1,2-diol => H+ + 2,3-dihydroxicinnamic acid + Nicotinamide adenine dinucleotide - reduced  (cytoplasm)
   Genes: G_QPR96604__46__1
   Rhea 25068, 25067; KEGG R06785; MetaNetX MNXR97378

166. Gamma-glutamyl-gamma-aminobutyric acid hydrolase, EC 3.5.1.94
   Gamma-glutamyl-gamma aminobutyric acid + H2O => L-Glutamate + 4-Aminobutanoate  (cytoplasm)
   Rhea 19740, 19739; KEGG R07419; MetaNetX MNXR100114

167. Gamma glutamyl putrescine synthase, EC 6.3.1.11
   ATP + L-Glutamate + Putrescine => H+ + ADP + Phosphate + Gamma-glutamyl-putrescine  (cytoplasm)
   Genes: G_QPR96068__46__1
   MetaNetX MNXR100132

168. Gamma glutamyl putrescine oxidase
   O2 + Gamma-glutamyl-putrescine + H2O => Ammonium + Hydrogen peroxide + Gamma-glutamyl-gamma-butyraldehyde  (cytoplasm)
   Genes: G_QPR98078__46__1
   MetaNetX MNXR100131

169. Gamma-glutamyl-gamma aminobutyric acid dehydrogenase, EC 1.2.1.-
   Nicotinamide adenine dinucleotide phosphate + H2O + Gamma-glutamyl-gamma-butyraldehyde <=> Gamma-glutamyl-gamma aminobutyric acid + 2 H+ + Nicotinamide adenine dinucleotide phosphate - reduced  (cytoplasm)
   Genes: G_QPR97532__46__1 or G_QPR95689__46__1 or G_QPR95689__46__1 or G_QPR95689__46__1 or G_QPR94481__46__1 or G_QPR94112__46__1 or G_QPR96684__46__1 or G_QPR96069__46__1
   Rhea 28410, 28412; KEGG R07418; MetaNetX MNXR100113

Genes: G_QPR94071__46__1, G_QPR97748__46__1, G_QPR95180__46__1, G_QPR95510__46__1, G_QPR92533__46__1, G_QPR97752__46__1, G_QPR96816__46__1, G_QPR96340__46__1, G_QPR95640__46__1, G_QPR96888__46__1, G_QPR93437__46__1, G_QPR96070__46__1, G_QPR92382__46__1, G_QPR95541__46__1, G_QPR95119__46__1, G_QPR97754__46__1, G_QPR98034__46__1, G_QPR96685__46__1, G_QPR96604__46__1, G_QPR97279__46__1, G_QPR97807__46__1, G_QPR94627__46__1, G_QPR94626__46__1, G_QPR97243__46__1, G_QPR95683__46__1, G_QPR96603__46__1, G_QPR95997__46__1, G_QPR95677__46__1, G_QPR95585__46__1, G_QPR95569__46__1, G_QPR95305__46__1, G_QPR93971__46__1, G_QPR93429__46__1, G_QPR92823__46__1, G_QPR92376__46__1, G_QPR98130__46__1, G_QPR97206__46__1, G_QPR95250__46__1, G_QPR96969__46__1, G_QPR94057__46__1, G_QPR96384__46__1, G_QPR94637__46__1, G_QPR94640__46__1, G_QPR94597__46__1, G_QPR96582__46__1, G_QPR93130__46__1, G_QPR97207__46__1, G_QPR96869__46__1, G_QPR95621__46__1, G_QPR96034__46__1, G_QPR97634__46__1, G_QPR97532__46__1, G_QPR95689__46__1, G_QPR94481__46__1, G_QPR94112__46__1, G_QPR96684__46__1, G_QPR96069__46__1, G_QPR94478__46__1, G_QPR94234__46__1, G_QPR95302__46__1, G_QPR94267__46__1, G_QPR95232__46__1, G_QPR95682__46__1, G_QPR97477__46__1, G_QPR94599__46__1, G_QPR94438__46__1, G_QPR93851__46__1, G_QPR98078__46__1, G_QPR96731__46__1, G_QPR95544__46__1, G_QPR93466__46__1, G_QPR98027__46__1, G_QPR93915__46__1, G_QPR97024__46__1, G_QPR95477__46__1, G_QPR94480__46__1, G_QPR97758__46__1, G_QPR95623__46__1, G_QPR95622__46__1, G_QPR95474__46__1, G_QPR95200__46__1, G_QPR95185__46__1, G_QPR93907__46__1, G_QPR93412__46__1, G_QPR92978__46__1, G_QPR92576__46__1, G_QPR97733__46__1, G_QPR97716__46__1, G_QPR97281__46__1, G_QPR95294__46__1, G_QPR97671__46__1, G_QPR94583__46__1, G_QPR95964__46__1, G_QPR93644__46__1, G_QPR92365__46__1, G_QPR94835__46__1, G_QPR94485__46__1, G_QPR92399__46__1, G_QPR97808__46__1, G_QPR96590__46__1, G_QPR95617__46__1, G_QPR93920__46__1, G_QPR97731__46__1, G_QPR97432__46__1, G_QPR95913__46__1, G_QPR95618__46__1, G_QPR94598__46__1, G_QPR93674__46__1, G_QPR94359__46__1, G_QPR94361__46__1, G_QPR94360__46__1, G_QPR94490__46__1, G_QPR94608__46__1, G_QPR96068__46__1, G_QPR96540__46__1, G_QPR97691__46__1, G_QPR97523__46__1, G_QPR96671__46__1, G_QPR98253__46__1, G_QPR96673__46__1, G_QPR96672__46__1, G_QPR97425__46__1, G_QPR93045__46__1, G_QPR92199__46__1, G_QPR97810__46__1, G_QPR94101__46__1, G_QPR93693__46__1, G_QPR95264__46__1, G_QPR94479__46__1, G_QPR98219__46__1, G_QPR92366__46__1, G_QPR97704__46__1, G_QPR94226__46__1, G_QPR96737__46__1, G_QPR97237__46__1, G_QPR97240__46__1, G_QPR97236__46__1, G_QPR95219__46__1, G_QPR96531__46__1, G_QPR93896__46__1, G_QPR97529__46__1, G_QPR95756__46__1, G_QPR95199__46__1, G_QPR97038__46__1, G_QPR93288__46__1, G_QPR95540__46__1, G_QPR96878__46__1, G_QPR93631__46__1, G_QPR97853__46__1, G_QPR95128__46__1, G_QPR95467__46__1, G_QPR93343__46__1